53346.53 (emmamglass/PATHGENN): Terpenoid backbone biosynthesis
Organism: Enterococcus mundtii
12 reactions and 11 genes.
The model file names no subsystems; reactions are grouped by the subsystem or pathway that their identifiers have in BiGG, VMH, KEGG or MetaCyc, so a group may be only a fragment of its pathway.
Identifiers like efc:EFAU004_01239 are KEGG genes, often of other species, which seem to stand in for this genome's matching genes.

1. Hydroxymethylglutaryl-Coa Reductase, EC 1.1.1.88
   Mevalonic acid + 2 NAD + CoA ⇌ HMG-CoA + 2 NADH + 2 H+  (cytosol)
   Genes: efc:EFAU004_01239

2. Cdp-Me Kinase, EC 2.7.1.148
   4--cytidine5-diphospho-2-C-methyl-D-erythritol + ATP ⇌ 2-phospho-4--cytidine5-diphospho-2-C-methyl-D-erythritol + ADP + H+  (cytosol)
   Genes: emu:EMQU_2744

3. Atp:(R)-5-Phosphomevalonate Phosphotransferase, EC 2.7.4.2
   5-phosphomevalonate + ATP + H+ ⇌ 5-diphosphomevalonate + ADP  (cytosol)
   Genes: emu:EMQU_0239

4. Atp:(R)-5-Diphosphomevalonate Carboxy-Lyase (Adding Atp; Isopentenyl-Diphosphate-Forming), EC 4.1.1.33
   5-diphosphomevalonate + ATP → Isopentenyldiphosphate + ADP + Phosphate + CO2  (cytosol)
   Genes: emu:EMQU_0240

5. Heppp Synthase, EC 2.5.1.30
   4 Isopentenyldiphosphate + Farnesyldiphosphate → all-trans-Heptaprenyl diphosphate + 4 PPi + 4 H+  (cytosol)
   Genes: sth:STH903 or emu:EMQU_2840 or emu:EMQU_2841

6. Di-Trans,Poly-Cis-Decaprenyl-Diphosphate:Isopentenyl-Diphosphate, EC 2.5.1.31
   trans,trans,cis-Geranylgeranyl diphosphate + 7 Isopentenyldiphosphate → Bactoprenyl diphosphate + 7 PPi + 7 H+  (cytosol)
   Genes: emu:EMQU_1682

7. Isopentenylpyrophosphate Isomerase, EC 5.3.3.2
   Isopentenyldiphosphate ⇌ DMAPP  (cytosol)
   Genes: emu:EMQU_0238

8. (2E,6E)-farnesyl diphosphate synthetase, EC 2.5.1.1
   Isopentenyldiphosphate + DMAPP → PPi + H+ + Geranyldiphosphate  (cytosol)
   Genes: emu:EMQU_0840

9. (2E,6E)-farnesyl diphosphate synthase, EC 2.5.1.10
   Geranyldiphosphate + Isopentenyldiphosphate → PPi + H+ + Farnesyldiphosphate  (cytosol)
   Genes: emu:EMQU_0840

10. Trans,Trans-Farnesyl-Diphosphate:Isopentenyl-Diphosphate Farnesyltranstransferase, EC 2.5.1.29
   Isopentenyldiphosphate + Farnesyldiphosphate → Geranylgeranyl diphosphate + PPi + H+  (cytosol)
   Genes: emu:EMQU_0840

11. (E)-4-hydroxy-3-methylbut-2-en-1-yl diphosphate reductase, EC 1.17.1.2
   1-Hydroxy-2-methyl-2-butenyl 4-diphosphate + NADH + H+ → H2O + NAD + DMAPP  (cytosol)
   Genes: sth:STH1670

12. (E)-4-hydroxy-3-methylbut-2-en-1-yl diphosphate reductase, EC 1.17.1.2
   NADPH + H+ + 1-Hydroxy-2-methyl-2-butenyl 4-diphosphate → H2O + NADP + Isopentenyldiphosphate  (cytosol)
   Genes: sth:STH1670

Genes: efc:EFAU004_01239, sth:STH903, emu:EMQU_2840, emu:EMQU_2841, emu:EMQU_1682, emu:EMQU_0238, emu:EMQU_2744, emu:EMQU_0239, sth:STH1670, emu:EMQU_0840, emu:EMQU_0240